A KEGG organism pathway
Organism: Ehrlichia chaffeensis Arkansas (Prokaryotes > Bacteria > Alphaproteobacteria > Ehrlichia)
Genes are placed on KEGG's reference pathway by orthology. The organism may not use every step.

Reaction sequence 1
1. UMP <=> UDP. ATP + UMP <=> ADP + UDP (R00158, EC 2.7.4.22). Catalysed by uridylate kinase: pyrH (ECH_0266).
2. UDP <=> UTP. ATP + UDP <=> ADP + UTP (R00156, EC 2.7.4.6). Catalysed by nucleoside-diphosphate kinase: ndk (ECH_1117).
3. UTP => CTP. ATP + UTP + Ammonia <=> ADP + Orthophosphate + CTP (R00571, EC 6.3.4.2). Catalysed by CTP synthase: pyrG (ECH_0171). Alternatively: ATP + UTP + L-Glutamine + H2O <=> ADP + Orthophosphate + CTP + L-Glutamate (R00573, EC 6.3.4.2). Catalysed by CTP synthase: pyrG.
4. CTP <=> CDP. ATP + CDP <=> ADP + CTP (R00570, EC 2.7.4.6). Catalysed by nucleoside-diphosphate kinase: ndk.

Reaction sequence 2
1. Pimeloyl-[acyl-carrier protein] => 8-Amino-7-oxononanoate. Pimeloyl-[acyl-carrier protein] + L-Alanine <=> 8-Amino-7-oxononanoate + Acyl-carrier protein + CO2 (R10124, EC 2.3.1.47). Catalysed by 8-amino-7-oxononanoate synthase: bioF (ECH_0950).
2. New starting compound: Pimeloyl-CoA => 8-Amino-7-oxononanoate. Pimeloyl-CoA + L-Alanine <=> 8-Amino-7-oxononanoate + CoA + CO2 (R03210, EC 2.3.1.47). Catalysed by 8-amino-7-oxononanoate synthase: bioF.
3. 8-Amino-7-oxononanoate => 7,8-Diaminononanoate. S-Adenosyl-L-methionine + 8-Amino-7-oxononanoate <=> S-Adenosyl-4-methylthio-2-oxobutanoate + 7,8-Diaminononanoate (R03231, EC 2.6.1.62). Catalysed by adenosylmethionine---8-amino-7-oxononanoate aminotransferase: bioA (ECH_0666).
4. 7,8-Diaminononanoate => Dethiobiotin. ATP + 7,8-Diaminononanoate + CO2 <=> ADP + Orthophosphate + Dethiobiotin (R03182, EC 6.3.3.3). Catalysed by dethiobiotin synthetase: bioD (ECH_1110).
5. Dethiobiotin => Biotin. Dethiobiotin + Sulfur donor + 2 S-Adenosyl-L-methionine + 2 e- + 2 H+ <=> Biotin + 2 L-Methionine + 2 5'-Deoxyadenosine (R01078, EC 2.8.1.6). Catalysed by biotin synthase: bioB (ECH_0352).

Reaction sequence 3
1. IMP => N6-(1,2-Dicarboxyethyl)-AMP. GTP + IMP + L-Aspartate <=> GDP + Orthophosphate + N6-(1,2-Dicarboxyethyl)-AMP (R01135, EC 6.3.4.4). Catalysed by adenylosuccinate synthase: purA (ECH_0461).
2. N6-(1,2-Dicarboxyethyl)-AMP => AMP. N6-(1,2-Dicarboxyethyl)-AMP <=> Fumarate + AMP (R01083, EC 4.3.2.2). Catalysed by adenylosuccinate lyase: purB (ECH_0852).
3. AMP => ADP. ATP + AMP <=> 2 ADP (R00127, EC 2.7.4.3). Catalysed by adenylate kinase: adk (ECH_0429).
4. ADP => ATP. ATP + NDP <=> ADP + Nucleoside triphosphate (R00331, EC 2.7.4.6). Catalysed by nucleoside-diphosphate kinase: ndk.

Reaction sequence 4
1. Octanoyl-[acp] => [Lipoyl-carrier protein E2]-N6-octanoyl-L-lysine. Octanoyl-[acp] + Lipoyl-carrier protein E2 <=> [Lipoyl-carrier protein E2]-N6-octanoyl-L-lysine + Acyl-carrier protein (R12427, EC 2.3.1.181). Catalysed by lipoyl(octanoyl) transferase: lipB (ECH_0371).
2. [Lipoyl-carrier protein E2]-N6-octanoyl-L-lysine => Enzyme N6-(dihydrolipoyl)lysine. [Lipoyl-carrier protein E2]-N6-octanoyl-L-lysine + [Fe-S] cluster scaffold protein carrying a [4Fe-4S]2+ cluster + 2 S-Adenosyl-L-methionine + 2 Reduced [2Fe-2S] ferredoxin + 8 H+ <=> Enzyme N6-(dihydrolipoyl)lysine + [Fe-S] cluster scaffold protein + 2 Hydrogen sulfide + 4 Fe2+ + 2 L-Methionine + 2 5'-Deoxyadenosine + 2 Oxidized [2Fe-2S] ferredoxin (R12423, EC 2.8.1.8). Catalysed by lipoyl synthase: lipA (ECH_0490).
3. From the substrate of step 1: Octanoyl-[acp] => [Glycine cleavage system H]-N6-octanoyl-L-lysine. Octanoyl-[acp] + Glycine cleavage system H <=> [Glycine cleavage system H]-N6-octanoyl-L-lysine + Acyl-carrier protein (R12428, EC 2.3.1.181). Catalysed by lipoyl(octanoyl) transferase: lipB.
4. [Glycine cleavage system H]-N6-octanoyl-L-lysine => Dihydrolipoylprotein. [Glycine cleavage system H]-N6-octanoyl-L-lysine + [Fe-S] cluster scaffold protein carrying a [4Fe-4S]2+ cluster + 2 S-Adenosyl-L-methionine + 2 Reduced [2Fe-2S] ferredoxin + 8 H+ <=> Dihydrolipoylprotein + [Fe-S] cluster scaffold protein + 2 Hydrogen sulfide + 4 Fe2+ + 2 L-Methionine + 2 5'-Deoxyadenosine + 2 Oxidized [2Fe-2S] ferredoxin (R12424, EC 2.8.1.8). Catalysed by lipoyl synthase: lipA.

Reaction sequence 5
1. L-Glutamate => gamma-L-Glutamyl-L-cysteine. ATP + L-Glutamate + L-Cysteine <=> ADP + Orthophosphate + gamma-L-Glutamyl-L-cysteine (R00894, EC 6.3.2.2). Catalysed by glutamate---cysteine ligase: gshA (ECH_0125).
2. gamma-L-Glutamyl-L-cysteine => Glutathione. ATP + gamma-L-Glutamyl-L-cysteine + Glycine <=> ADP + Orthophosphate + Glutathione (R00497, EC 6.3.2.3). Catalysed by glutathione synthase: gshB (ECH_0336).

Reaction sequence 6 (genes listed for only part of it)
1. Malonyl-[acyl-carrier protein] => Malonyl-[acp] methyl ester. S-Adenosyl-L-methionine + Malonyl-[acyl-carrier protein] <=> S-Adenosyl-L-homocysteine + Malonyl-[acp] methyl ester (R09543, EC 2.1.1.197). Catalysed by malonyl-CoA O-methyltransferase: ECH_0035.
2. Malonyl-[acp] methyl ester => 3-Ketoglutaryl-[acp] methyl ester. Malonyl-[acp] methyl ester + Malonyl-[acyl-carrier protein] <=> 3-Ketoglutaryl-[acp] methyl ester + CO2 + Acyl-carrier protein (R10115, EC 2.3.1.179). Catalysed by 3-oxoacyl-[acyl-carrier-protein] synthase II: fabF (ECH_0882).
3. 3-Ketoglutaryl-[acp] methyl ester => 3-Hydroxyglutaryl-[acp] methyl ester. 3-Ketoglutaryl-[acp] methyl ester + NADPH + H+ <=> 3-Hydroxyglutaryl-[acp] methyl ester + NADP+ (R10116, EC 1.1.1.100). Catalysed by 3-oxoacyl-[acyl-carrier protein] reductase: fabG (ECH_0669).
4. 3-Hydroxyglutaryl-[acp] methyl ester => Enoylglutaryl-[acp] methyl ester. 3-Hydroxyglutaryl-[acp] methyl ester <=> Enoylglutaryl-[acp] methyl ester + H2O (R10117, EC 4.2.1.59). Catalysed by 3-hydroxyacyl-[acyl-carrier-protein] dehydratase: fabZ (ECH_1073).
5. Enoylglutaryl-[acp] methyl ester => Glutaryl-[acp] methyl ester. Enoylglutaryl-[acp] methyl ester + NADPH + H+ <=> Glutaryl-[acp] methyl ester + NADP+ (R10118, EC 1.3.1.10). Catalysed by enoyl-[acyl-carrier protein] reductase I: fabI (ECH_0811).
6. Glutaryl-[acp] methyl ester => 3-Ketopimeloyl-[acp] methyl ester. Glutaryl-[acp] methyl ester + Malonyl-[acyl-carrier protein] <=> 3-Ketopimeloyl-[acp] methyl ester + CO2 + Acyl-carrier protein (R10119, EC 2.3.1.179). Catalysed by 3-oxoacyl-[acyl-carrier-protein] synthase II: fabF.
7. 3-Ketopimeloyl-[acp] methyl ester => 3-Hydroxypimeloyl-[acp] methyl ester. 3-Ketopimeloyl-[acp] methyl ester + NADPH + H+ <=> 3-Hydroxypimeloyl-[acp] methyl ester + NADP+ (R10120, EC 1.1.1.100). Catalysed by 3-oxoacyl-[acyl-carrier protein] reductase: fabG.
8. 3-Hydroxypimeloyl-[acp] methyl ester => Enoylpimeloyl-[acp] methyl ester. 3-Hydroxypimeloyl-[acp] methyl ester <=> Enoylpimeloyl-[acp] methyl ester + H2O (R10121, EC 4.2.1.59). Catalysed by 3-hydroxyacyl-[acyl-carrier-protein] dehydratase: fabZ.
9. Enoylpimeloyl-[acp] methyl ester => Pimeloyl-[acyl-carrier protein] methyl ester. Enoylpimeloyl-[acp] methyl ester + NADPH + H+ <=> Pimeloyl-[acyl-carrier protein] methyl ester + NADP+ (R10122, EC 1.3.1.10). Catalysed by enoyl-[acyl-carrier protein] reductase I: fabI.
10. Pimeloyl-[acyl-carrier protein] methyl ester => Pimeloyl-[acyl-carrier protein]. Reaction R09725. No gene is listed for this step.

Reaction sequence 7 (genes listed for only part of it)
1. GTP => 2,5-Diamino-6-(5-phospho-D-ribosylamino)pyrimidin-4(3H)-one. GTP + 4 H2O <=> Formate + 2,5-Diamino-6-(5-phospho-D-ribosylamino)pyrimidin-4(3H)-one + 2 Orthophosphate (R00425, EC 3.5.4.25). Catalysed by GTP cyclohydrolase II: ECH_0045.
2. 2,5-Diamino-6-(5-phospho-D-ribosylamino)pyrimidin-4(3H)-one => 5-Amino-6-(5'-phosphoribosylamino)uracil. 2,5-Diamino-6-(5-phospho-D-ribosylamino)pyrimidin-4(3H)-one + H2O <=> 5-Amino-6-(5'-phosphoribosylamino)uracil + Ammonia (R03459, EC 3.5.4.26). Catalysed by diaminohydroxyphosphoribosylaminopyrimidine deaminase / 5-amino-6-(5-phosphoribosylamino)uracil reductase: ribD (ECH_0169).
3. 5-Amino-6-(5'-phosphoribosylamino)uracil => 5-Amino-6-(5'-phospho-D-ribitylamino)uracil. 5-Amino-6-(5'-phospho-D-ribitylamino)uracil + NADP+ <=> 5-Amino-6-(5'-phosphoribosylamino)uracil + NADPH + H+ (R03458, EC 1.1.1.193). Catalysed by diaminohydroxyphosphoribosylaminopyrimidine deaminase / 5-amino-6-(5-phosphoribosylamino)uracil reductase: ribD.
4. 5-Amino-6-(5'-phospho-D-ribitylamino)uracil => 5-Amino-6-(1-D-ribitylamino)uracil. Reaction R07280. No gene is listed for this step.
5. New starting compound: D-Ribulose 5-phosphate => L-3,4-Dihydroxybutan-2-one 4-phosphate. D-Ribulose 5-phosphate <=> L-3,4-Dihydroxybutan-2-one 4-phosphate + Formate (R07281, EC 4.1.99.12). Catalysed by 3,4-dihydroxy 2-butanone 4-phosphate synthase: ribB (ECH_0134).
6. 5-Amino-6-(1-D-ribitylamino)uracil + L-3,4-Dihydroxybutan-2-one 4-phosphate => 6,7-Dimethyl-8-(D-ribityl)lumazine. 5-Amino-6-(1-D-ribitylamino)uracil + L-3,4-Dihydroxybutan-2-one 4-phosphate <=> 6,7-Dimethyl-8-(D-ribityl)lumazine + 2 H2O + Orthophosphate (R04457, EC 2.5.1.78). Catalysed by 6,7-dimethyl-8-ribityllumazine synthase: ribE-2 (ECH_0783).
7. 6,7-Dimethyl-8-(D-ribityl)lumazine => Riboflavin. 2 6,7-Dimethyl-8-(D-ribityl)lumazine <=> Riboflavin + 5-Amino-6-(1-D-ribitylamino)uracil (R00066, EC 2.5.1.9). Catalysed by riboflavin synthase: ribE-1 (ECH_0239).
8. Riboflavin => FMN. ATP + Riboflavin <=> ADP + FMN (R00549, EC 2.7.1.26). Catalysed by riboflavin kinase / FMN adenylyltransferase: ribF (ECH_1061).
9. FMN => FAD. ATP + FMN <=> Diphosphate + FAD (R00161, EC 2.7.7.2). Catalysed by riboflavin kinase / FMN adenylyltransferase: ribF.

Reaction sequence 8 (genes listed for only part of it)
1. L-Glutamate => L-Glutamyl-tRNA(Glu). tRNA(Glu) + L-Glutamate + ATP <=> L-Glutamyl-tRNA(Glu) + Diphosphate + AMP (R05578, EC 6.1.1.17). Catalysed by glutamyl-tRNA synthetase: gltX-1 (ECH_0208), gltX-2 (ECH_0605).
2. L-Glutamyl-tRNA(Glu) => (S)-4-Amino-5-oxopentanoate. Reaction R04109. No gene is listed for this step.
3. (S)-4-Amino-5-oxopentanoate => 5-Aminolevulinate. Reaction R02272. No gene is listed for this step.
4. 5-Aminolevulinate => Porphobilinogen. 2 5-Aminolevulinate <=> Porphobilinogen + 2 H2O (R00036, EC 4.2.1.24). Catalysed by porphobilinogen synthase: hemB (ECH_0821).
5. Porphobilinogen => Hydroxymethylbilane. 4 Porphobilinogen + H2O <=> Hydroxymethylbilane + 4 Ammonia (R00084, EC 2.5.1.61). Catalysed by hydroxymethylbilane synthase: hemC (ECH_0701).
6. Hydroxymethylbilane => Uroporphyrinogen III. Hydroxymethylbilane <=> Uroporphyrinogen III + H2O (R03165, EC 4.2.1.75). Catalysed by uroporphyrinogen-III synthase: hemD (ECH_0480).
7. Uroporphyrinogen III => Coproporphyrinogen III. Uroporphyrinogen III <=> Coproporphyrinogen III + 4 CO2 (R03197, EC 4.1.1.37). Catalysed by uroporphyrinogen decarboxylase: hemE (ECH_0030).
8. Coproporphyrinogen III => Protoporphyrinogen IX. Coproporphyrinogen III + Oxygen <=> Protoporphyrinogen IX + 2 CO2 + 2 H2O (R03220, EC 1.3.3.3). Catalysed by coproporphyrinogen III oxidase: hemF (ECH_0591).
9. Protoporphyrinogen IX => Protoporphyrin. Protoporphyrinogen IX + 3 Acceptor <=> Protoporphyrin + 3 Reduced acceptor (R12605, EC 1.3.99.-). Catalysed by protoporphyrinogen IX oxidase: ECH_0148.
10. Protoporphyrin => Heme. Protoporphyrin + Fe2+ <=> Heme + 2 H+ (R00310, EC 4.98.1.1). Catalysed by protoporphyrin/coproporphyrin ferrochelatase: hemH (ECH_0395).

Reaction sequence 9
1. L-Glutamine => Carbamoyl phosphate. 2 ATP + L-Glutamine + HCO3- + H2O <=> 2 ADP + Orthophosphate + L-Glutamate + Carbamoyl phosphate (R00575, EC 6.3.5.5). Catalysed by carbamoyl-phosphate synthase large subunit: carB (ECH_0378); carbamoyl-phosphate synthase small subunit: carA (ECH_0503).
2. Carbamoyl phosphate => N-Carbamoyl-L-aspartate. Carbamoyl phosphate + L-Aspartate <=> Orthophosphate + N-Carbamoyl-L-aspartate (R01397, EC 2.1.3.2). Catalysed by aspartate carbamoyltransferase catalytic subunit: pyrB (ECH_0621).
3. N-Carbamoyl-L-aspartate => (S)-Dihydroorotate. (S)-Dihydroorotate + H2O <=> N-Carbamoyl-L-aspartate (R01993, EC 3.5.2.3). Catalysed by dihydroorotase: pyrC (ECH_0373).
4. (S)-Dihydroorotate => Orotate. (S)-Dihydroorotate + Quinone <=> Orotate + Hydroquinone (R01868, EC 1.3.5.2). Catalysed by dihydroorotate dehydrogenase: pyrD (ECH_0940).
5. Orotate + 5-Phospho-alpha-D-ribose 1-diphosphate => Orotidine 5'-phosphate. Orotidine 5'-phosphate + Diphosphate <=> Orotate + 5-Phospho-alpha-D-ribose 1-diphosphate (R01870, EC 2.4.2.10). Catalysed by orotate phosphoribosyltransferase: pyrE (ECH_1108).
6. Orotidine 5'-phosphate => UMP. Orotidine 5'-phosphate <=> UMP + CO2 (R00965, EC 4.1.1.23). Catalysed by orotidine-5'-phosphate decarboxylase: pyrF (ECH_0792).

Reaction sequence 10 (genes listed for only part of it)
1. Chorismate <=> 4-Hydroxybenzoate. Reaction R01302. No gene is listed for this step.
2. 4-Hydroxybenzoate + all-trans-Polyprenyl diphosphate => 4-Hydroxy-3-polyprenylbenzoate. all-trans-Polyprenyl diphosphate + 4-Hydroxybenzoate <=> 4-Hydroxy-3-polyprenylbenzoate + Diphosphate (R05000, EC 2.5.1.39). Catalysed by 4-hydroxybenzoate polyprenyltransferase: ubiA (ECH_0441).
3. 4-Hydroxy-3-polyprenylbenzoate => 2-Polyprenylphenol. Reaction R04985. No gene is listed for this step.
4. 2-Polyprenylphenol => 2-Polyprenyl-6-hydroxyphenol. Reaction R08768. No gene is listed for this step.
5. 2-Polyprenyl-6-hydroxyphenol => 2-Polyprenyl-6-methoxyphenol. 2-Polyprenyl-6-hydroxyphenol + S-Adenosyl-L-methionine <=> 2-Polyprenyl-6-methoxyphenol + S-Adenosyl-L-homocysteine (R08769, EC 2.1.1.222). Catalysed by 2-polyprenyl-6-hydroxyphenyl methylase / 3-demethylubiquinone-9 3-methyltransferase: ubiG (ECH_0637).
6. 2-Polyprenyl-6-methoxyphenol => 2-Methoxy-6-all-trans-polyprenyl-1,4-benzoquinol. 2-Polyprenyl-6-methoxyphenol + Oxygen <=> 2-Methoxy-6-all-trans-polyprenyl-1,4-benzoquinol + H2O (R12658, EC 1.14.13.-). Catalysed by 2-octaprenyl-6-methoxyphenol hydroxylase: ECH_0020.
7. 2-Methoxy-6-all-trans-polyprenyl-1,4-benzoquinol => 5-Methoxy-2-methyl-3-(all-trans-polyprenyl)benzene-1,4-diol. S-Adenosyl-L-methionine + 2-Methoxy-6-all-trans-polyprenyl-1,4-benzoquinol <=> S-Adenosyl-L-homocysteine + 5-Methoxy-2-methyl-3-(all-trans-polyprenyl)benzene-1,4-diol (R09737, EC 2.1.1.201). Catalysed by demethylmenaquinone methyltransferase / 2-methoxy-6-polyprenyl-1,4-benzoquinol methylase: ubiE (ECH_0998).
8. 5-Methoxy-2-methyl-3-(all-trans-polyprenyl)benzene-1,4-diol => 3-Demethylubiquinol. 5-Methoxy-2-methyl-3-(all-trans-polyprenyl)benzene-1,4-diol + Reduced acceptor + Oxygen <=> 3-Demethylubiquinol + Acceptor + H2O (R12067, EC 1.14.99.60). Catalysed by 3-demethoxyubiquinol 3-hydroxylase: ECH_0873.
9. 3-Demethylubiquinol => Ubiquinol. S-Adenosyl-L-methionine + 3-Demethylubiquinol <=> S-Adenosyl-L-homocysteine + Ubiquinol (R12657, EC 2.1.1.64). Catalysed by 2-polyprenyl-6-hydroxyphenyl methylase / 3-demethylubiquinone-9 3-methyltransferase: ubiG.

Reaction sequence 11 (genes listed for only part of it)
1. Sulfur-carrier protein => Adenylyl-[sulfur-carrier protein]. Reaction R07459. No gene is listed for this step.
2. Adenylyl-[sulfur-carrier protein] => Thiocarboxy-[sulfur-carrier protein]. Reaction R07461. No gene is listed for this step.
3. New starting compound: Glycine => Iminoglycine. Glycine + Oxygen <=> Iminoglycine + Hydrogen peroxide (R07463, EC 1.4.3.19). Catalysed by glycine oxidase: ECH_0452.
4. 1-Deoxy-D-xylulose 5-phosphate + Iminoglycine + Thiocarboxy-[sulfur-carrier protein] => 2-[(2R,5Z)-2-Carboxy-4-methylthiazol-5(2H)-ylidene]ethyl phosphate. 1-Deoxy-D-xylulose 5-phosphate + Iminoglycine + Thiocarboxy-[sulfur-carrier protein] <=> 2-[(2R,5Z)-2-Carboxy-4-methylthiazol-5(2H)-ylidene]ethyl phosphate + Sulfur-carrier protein + 2 H2O (R10247, EC 2.8.1.10). Catalysed by thiazole synthase: thiG (ECH_0206).
5. 2-[(2R,5Z)-2-Carboxy-4-methylthiazol-5(2H)-ylidene]ethyl phosphate => 2-(2-Carboxy-4-methylthiazol-5-yl)ethyl phosphate. Reaction R09977. No gene is listed for this step.
6. New starting compound: Aminoimidazole ribotide => 4-Amino-2-methyl-5-(phosphooxymethyl)pyrimidine. Aminoimidazole ribotide + S-Adenosyl-L-methionine <=> 4-Amino-2-methyl-5-(phosphooxymethyl)pyrimidine + 5'-Deoxyadenosine + L-Methionine + Formate + CO (R03472, EC 4.1.99.17). Catalysed by phosphomethylpyrimidine synthase: thiC (ECH_0798).
7. 4-Amino-2-methyl-5-(phosphooxymethyl)pyrimidine => 4-Amino-5-hydroxymethyl-2-methylpyrimidine diphosphate. ATP + 4-Amino-2-methyl-5-(phosphooxymethyl)pyrimidine <=> ADP + 4-Amino-5-hydroxymethyl-2-methylpyrimidine diphosphate (R04509, EC 2.7.4.7). Catalysed by hydroxymethylpyrimidine/phosphomethylpyrimidine kinase: thiD (ECH_0914).
8. 4-Amino-5-hydroxymethyl-2-methylpyrimidine diphosphate + 2-(2-Carboxy-4-methylthiazol-5-yl)ethyl phosphate => Thiamin monophosphate. 4-Amino-5-hydroxymethyl-2-methylpyrimidine diphosphate + 2-(2-Carboxy-4-methylthiazol-5-yl)ethyl phosphate <=> Thiamin monophosphate + Diphosphate + CO2 (R10712, EC 2.5.1.3). Catalysed by thiamine-phosphate pyrophosphorylase: thiE (ECH_0893).
9. Thiamin monophosphate => Thiamin diphosphate. ATP + Thiamin monophosphate <=> ADP + Thiamin diphosphate (R00617, EC 2.7.4.16). Catalysed by thiamine-monophosphate kinase: thiL (ECH_0528).

Reaction sequence 12 (genes listed for only part of it)
1. L-Aspartate => Iminoaspartate. Reaction R00481 or R07410 or R07407. No gene is listed for this step.
2. Iminoaspartate => Quinolinate. Quinolinate + 2 H2O + Orthophosphate <=> Iminoaspartate + Glycerone phosphate (R04292, EC 2.5.1.72). Catalysed by quinolinate synthase: nadA (ECH_0036).
3. Quinolinate => Nicotinate D-ribonucleotide. Nicotinate D-ribonucleotide + Diphosphate + CO2 <=> Quinolinate + 5-Phospho-alpha-D-ribose 1-diphosphate (R03348, EC 2.4.2.19). Catalysed by nicotinate-nucleotide pyrophosphorylase (carboxylating): nadC (ECH_0026).
4. Nicotinate D-ribonucleotide => Deamino-NAD+. ATP + Nicotinate D-ribonucleotide <=> Diphosphate + Deamino-NAD+ (R03005, EC 2.7.7.18). Catalysed by nicotinate-nucleotide adenylyltransferase: nadD (ECH_0806).
5. Deamino-NAD+ => NAD+. ATP + Deamino-NAD+ + Ammonia <=> AMP + Diphosphate + NAD+ (R00189, EC 6.3.1.5). Catalysed by NAD+ synthase: nadE (ECH_0822).

Reaction sequence 13 (genes listed for only part of it)
1. Pantothenate => D-4'-Phosphopantothenate. ATP + Pantothenate <=> ADP + D-4'-Phosphopantothenate (R03018, EC 2.7.1.33). Catalysed by type III pantothenate kinase: ECH_0941.
2. D-4'-Phosphopantothenate => (R)-4'-Phosphopantothenoyl-L-cysteine. CTP + D-4'-Phosphopantothenate + L-Cysteine <=> CMP + Diphosphate + (R)-4'-Phosphopantothenoyl-L-cysteine (R04231, EC 6.3.2.5). Catalysed by phosphopantothenate---cysteine ligase (CTP): ECH_0374.
3. (R)-4'-Phosphopantothenoyl-L-cysteine => Pantetheine 4'-phosphate. Reaction R03269. No gene is listed for this step.
4. Pantetheine 4'-phosphate => Dephospho-CoA. ATP + Pantetheine 4'-phosphate <=> Diphosphate + Dephospho-CoA (R03035, EC 2.7.7.3). Catalysed by pantetheine-phosphate adenylyltransferase: coaD (ECH_0737).
5. Dephospho-CoA => CoA. ATP + Dephospho-CoA <=> ADP + CoA (R00130, EC 2.7.1.24). Catalysed by dephospho-CoA kinase: coaE (ECH_0801).

Reaction sequence 14 (genes listed for only part of it)
1. Tetrahydrofolate => 5,10-Methylenetetrahydrofolate. 5,10-Methylenetetrahydrofolate + Glycine + H2O <=> Tetrahydrofolate + L-Serine (R00945, EC 2.1.2.1). Catalysed by glycine hydroxymethyltransferase: glyA (ECH_0311).
2. 5,10-Methylenetetrahydrofolate <=> 5,10-Methenyltetrahydrofolate. 5,10-Methylenetetrahydrofolate + NADP+ <=> 5,10-Methenyltetrahydrofolate + NADPH (R01220, EC 1.5.1.5). Catalysed by methylenetetrahydrofolate dehydrogenase (NADP+) / methenyltetrahydrofolate cyclohydrolase: folD (ECH_0324).
3. 5,10-Methenyltetrahydrofolate <=> 10-Formyltetrahydrofolate. 5,10-Methenyltetrahydrofolate + H2O <=> 10-Formyltetrahydrofolate + H+ (R01655, EC 3.5.4.9). Catalysed by methylenetetrahydrofolate dehydrogenase (NADP+) / methenyltetrahydrofolate cyclohydrolase: folD.
4. 10-Formyltetrahydrofolate => Tetrahydrofolate. Reaction R00943. No gene is listed for this step.

Further reactions
  Demethylmenaquinol => Menaquinol. Demethylmenaquinol + S-Adenosyl-L-methionine <=> Menaquinol + S-Adenosyl-L-homocysteine (R09736, EC 2.1.1.163). Catalysed by demethylmenaquinone methyltransferase / 2-methoxy-6-polyprenyl-1,4-benzoquinol methylase: ubiE.
  Coproporphyrin III => Fe-coproporphyrin III. Fe-coproporphyrin III + 2 H+ <=> Coproporphyrin III + Fe2+ (R11329, EC 4.99.1.9). Catalysed by protoporphyrin/coproporphyrin ferrochelatase: hemH.
  Glycine => 5-Aminolevulinate. Succinyl-CoA + Glycine <=> 5-Aminolevulinate + CoA + CO2 (R00830, EC 2.3.1.37). Catalysed by 5-aminolevulinate synthase: hemA (ECH_0092).
  7,8-Dihydroneopterin => 6-(Hydroxymethyl)-7,8-dihydropterin. 7,8-Dihydroneopterin <=> Glycolaldehyde + 6-(Hydroxymethyl)-7,8-dihydropterin (R03504, EC 4.1.2.25). Catalysed by 7,8-dihydroneopterin aldolase/epimerase/oxygenase: folB (ECH_0642).
  6-(Hydroxymethyl)-7,8-dihydropterin => Dihydropteroate. 6-(Hydroxymethyl)-7,8-dihydropterin + 4-Aminobenzoate <=> Dihydropteroate + H2O (R03066, EC 2.5.1.15). Catalysed by dihydropteroate synthase: folP (ECH_0381).
  6-Hydroxymethyl-7,8-dihydropterin diphosphate => Dihydropteroate. 6-Hydroxymethyl-7,8-dihydropterin diphosphate + 4-Aminobenzoate <=> Diphosphate + Dihydropteroate (R03067, EC 2.5.1.15). Catalysed by dihydropteroate synthase: folP.
  Dihydropteroate => Dihydrofolate. ATP + Dihydropteroate + L-Glutamate <=> ADP + Orthophosphate + Dihydrofolate (R02237, EC 6.3.2.12, 6.3.2.17). Catalysed by dihydrofolate synthase / folylpolyglutamate synthase: folC (ECH_0702).
  3-Amino-2-oxopropyl phosphate => Pyridoxine phosphate. 3-Amino-2-oxopropyl phosphate + 1-Deoxy-D-xylulose 5-phosphate <=> Pyridoxine phosphate + Orthophosphate + 2 H2O (R05838, EC 2.6.99.2). Catalysed by pyridoxine 5-phosphate synthase: pdxJ (ECH_0805).
  Pyridoxine phosphate => Pyridoxal phosphate. Pyridoxine phosphate + Oxygen <=> Hydrogen peroxide + Pyridoxal phosphate (R00278, EC 1.4.3.5). Catalysed by pyridoxamine 5'-phosphate oxidase: pdxH (ECH_0931).
  8-Amino-7-(carboxyamino)nonanoate => Dethiobiotin. 8-Amino-7-(carboxyamino)nonanoate + ATP <=> Dethiobiotin + ADP + Orthophosphate (R12934, EC 6.3.3.3). Catalysed by dethiobiotin synthetase: bioD.
  Heme => Heme O. Heme + H2O + trans,trans-Farnesyl diphosphate <=> Heme O + Diphosphate (R07411, EC 2.5.1.141). Catalysed by heme o synthase: cyoE (ECH_1004).
  Heme O => Heme A. Heme O + H2O + 2 Acceptor <=> Heme A + 2 Reduced acceptor (R07412, EC 1.17.99.9). Catalysed by heme a synthase: ECH_0294.
  GTP => 7,8-Dihydroneopterin 3'-triphosphate. GTP + H2O <=> 7,8-Dihydroneopterin 3'-triphosphate + Formate (R00424, EC 3.5.4.16). Catalysed by GTP cyclohydrolase IA: folE (ECH_0651).
  4-Methyl-5-(2-phosphooxyethyl)thiazole + 4-Amino-5-hydroxymethyl-2-methylpyrimidine diphosphate => Thiamin monophosphate. 4-Amino-5-hydroxymethyl-2-methylpyrimidine diphosphate + 4-Methyl-5-(2-phosphooxyethyl)thiazole <=> Diphosphate + Thiamin monophosphate (R03223, EC 2.5.1.3). Catalysed by thiamine-phosphate pyrophosphorylase: thiE.
  NAD+ => NADP+. ATP + NAD+ <=> ADP + NADP+ (R00104, EC 2.7.1.23). Catalysed by NAD+ kinase: ECH_0225.
  Tetrahydrofolate <=> THF-L-glutamate. ATP + Tetrahydrofolate + L-Glutamate <=> ADP + Orthophosphate + THF-L-glutamate (R00942, EC 6.3.2.17). Catalysed by dihydrofolate synthase / folylpolyglutamate synthase: folC.
  4-Amino-5-hydroxymethyl-2-methylpyrimidine => 4-Amino-2-methyl-5-(phosphooxymethyl)pyrimidine. ATP + 4-Amino-5-hydroxymethyl-2-methylpyrimidine <=> ADP + 4-Amino-2-methyl-5-(phosphooxymethyl)pyrimidine (R03471, EC 2.7.1.49). Catalysed by hydroxymethylpyrimidine/phosphomethylpyrimidine kinase: thiD.
  Enzyme N6-(dihydrolipoyl)lysine <=> Enzyme N6-(lipoyl)lysine. Enzyme N6-(dihydrolipoyl)lysine + NAD+ <=> Enzyme N6-(lipoyl)lysine + NADH + H+ (R07618, EC 1.8.1.4). Catalysed by dihydrolipoyl dehydrogenase: lpdA-1 (ECH_0509), lpdA-2 (ECH_0992).
  L-Methionine => S-Adenosyl-L-methionine. Orthophosphate + Diphosphate + S-Adenosyl-L-methionine <=> ATP + L-Methionine + H2O (R00177, EC 2.5.1.6). Catalysed by S-adenosylmethionine synthetase: metK (ECH_0018).
  Biopterin => Tetrahydrobiopterin. Tetrahydrobiopterin + 2 NADP+ <=> Biopterin + 2 NADPH + 2 H+ (R01812, EC 1.5.1.33). Catalysed by pteridine reductase: ECH_0195.
  L-Cysteine => [Enzyme]-S-sulfanylcysteine. [Enzyme]-cysteine + L-Cysteine <=> [Enzyme]-S-sulfanylcysteine + L-Alanine (R07460, EC 2.8.1.7). Catalysed by cysteine desulfurase: ECH_0628, iscS (ECH_0629).
  Biopterin => 7,8-Dihydrobiopterin. 7,8-Dihydrobiopterin + NADP+ <=> Biopterin + NADPH + H+ (R12644, EC 1.5.1.33). Catalysed by pteridine reductase: ECH_0195.
  7,8-Dihydrobiopterin => Tetrahydrobiopterin. Tetrahydrobiopterin + NADP+ <=> 7,8-Dihydrobiopterin + NADPH + H+ (R11765, EC 1.5.1.33). Catalysed by pteridine reductase: ECH_0195.
  THF-polyglutamate <=> THF-polyglutamate. ATP + THF-polyglutamate(n) + L-Glutamate <=> ADP + Orthophosphate + THF-polyglutamate(n+1) (R04241, EC 6.3.2.17). Catalysed by dihydrofolate synthase / folylpolyglutamate synthase: folC.

Other genes on the map
  folK (ECH_0350): 2-amino-4-hydroxy-6-hydroxymethyldihydropteridine-pyrophosphokinase [K00950; EC 2.7.6.3]

This pathway is Biosynthesis of cofactors - Ehrlichia chaffeensis Arkansas.
KEGG pathway ech01240
Class: Pathway map

Modules complete in this genome
  Adenine ribonucleotide biosynthesis, IMP => ADP,ATP (M00049)
  Pyrimidine ribonucleotide biosynthesis, UMP => UDP/UTP,CDP/CTP (M00052)
  Glutathione biosynthesis, glutamate => glutathione (M00118)
  Biotin biosynthesis, pimeloyl-ACP/CoA => biotin (M00123)
  Lipoic acid biosynthesis, plants and bacteria, octanoyl-ACP => dihydrolipoyl-E2/H (M00881)
